Cardiolipin Biosynthesis CL(18:1(9Z)/20:2(11Z,14Z)/18:4(6Z,9Z,12Z,15Z)/20:2(11Z,14Z)) (SMP0215232)

Organism: Homo sapiens
Category: Metabolite Pathway / Metabolic

Description:
Cardiolipin (CL) is an important component of the inner mitochondrial membrane where it constitutes about 20% of the total lipid composition. It is essential for the optimal function of numerous enzymes that are involved in mitochondrial energy metabolism (Wikipedia). Cardiolipin biosynthesis occurs mainly in the mitochondria, but there also exists an alternative synthesis route for CDP-diacylglycerol that takes place in the endoplasmic reticulum. This second route may supplement this pathway. All membrane-localized enzymes are coloured dark green in the image. First, dihydroxyacetone phosphate (or glycerone phosphate) from glycolysis is used by the cytosolic enzyme glycerol-3-phosphate dehydrogenase [NAD(+)] to synthesize sn-glycerol 3-phosphate. Second, the mitochondrial outer membrane enzyme glycerol-3-phosphate acyltransferase esterifies an acyl-group to the sn-1 position of sn-glycerol 3-phosphate to form 1-acyl-sn-glycerol 3-phosphate (lysophosphatidic acid or LPA). Third, the enzyme 1-acyl-sn-glycerol-3-phosphate acyltransferase converts LPA into phosphatidic acid (PA or 1,2-diacyl-sn-glycerol 3-phosphate) by esterifying an acyl-group to the sn-2 position of the glycerol backbone. PA is then transferred to the inner mitochondrial membrane to continue cardiolipin synthesis. Fourth, magnesium-dependent phosphatidate cytidylyltransferase catalyzes the conversion of PA into CDP-diacylglycerol. Fifth, CDP-diacylglycerol--glycerol-3-phosphate 3-phosphatidyltransferase synthesizes phosphatidylglycerophosphate (PGP). Sixth, phosphatidylglycerophosphatase and protein-tyrosine phosphatase dephosphorylates PGP to form phosphatidylglycerol (PG). Last, cardiolipin synthase catalyzes the synthesis of cardiolipin by transferring a phosphatidyl group from a second CDP-diacylglycerol to PG. It requires a divalent metal cation cofactor.

Reactions among these elements:
1. Dihydroxyacetone phosphate + NADH => Glycerol 3-phosphate + NAD; catalysed by Glycerol-3-phosphate dehydrogenase [NAD(+)], cytoplasmic (GPD1)
2. Oleoyl-CoA + Glycerol 3-phosphate => Coenzyme A + LysoPA(18:1(9Z)/0:0); catalysed by Glycerol-3-phosphate acyltransferase (GPAM), glycerol-3-phosphate acyltransferase
3. LysoPA(18:1(9Z)/0:0) + Eicosadienoyl-CoA => Coenzyme A + PA(18:1(9Z)/20:2(11Z,14Z)); catalysed by 1-Acyl-sn-glycerol-3-phosphate acyltransferase epsilon

Proteins:
Glycerol-3-phosphate dehydrogenase [NAD(+)], cytoplasmic (GPD1, P21695); 1-Acyl-sn-glycerol-3-phosphate acyltransferase epsilon (AGPAT5, Q9NUQ2); Phosphatidate cytidylyltransferase 2 (CDS2, O95674); CDP-diacylglycerol--glycerol-3-phosphate 3-phosphatidyltransferase, mitochondrial (PGS1, Q32NB8); Phosphatidylglycerophosphatase and protein-tyrosine phosphatase 1 (PTPMT1, Q8WUK0); Cardiolipin synthase (CRLS1, Q9UJA2); Glycerol-3-phosphate acyltransferase

Genes in the diagram:
GPAM

Metabolites:
Coenzyme A; Cytidine monophosphate; Cytidine triphosphate; Dihydroxyacetone phosphate; Eicosadienoyl-CoA; Glycerol 3-phosphate; Hydrogen Ion; LysoPA(18:1(9Z)/0:0); NAD; NADH; Oleoyl-CoA; PA(18:1(9Z)/20:2(11Z,14Z)); PG(16:0/16:0); Phosphate; Pyrophosphate; Water

References:
PMID 16678169, PMID 21173190, PMID 22409430, PMID 16460752, PMID 24549054, PMID 7772607, PMID 14702039, PMID 17974005